One subsystem of AGORA2 Escherichia coli O104 H4 str GOS2, a genome-scale metabolic model of Escherichia coli O104 H4 str GOS2, version 2.01: 34 reactions and 43 genes.

1. 2-Aryl-2-methylmalonate carboxy-lyase
   2-Aryl-2-methylmalonate + H+ <-> 2-Arylpropionate + CO2  (cytosol)
   Genes: WP_001283505.1 or IQC_RS0108480

2. alcophosphamide:NAD+ oxidoreductase
   Aldophosphamide + H+ + NADH <-> Alcophosphamide + NAD+  (cytosol)
   Genes: WP_001386983.1 or WP_000061766.1 or IQC_RS0105060 or IQC_RS0108040 or IQC_RS0101865 or WP_000737352.1 or IQC_RS0113580 or IQC_RS1000000130730 or IQC_RS0121930 or IQC_RS0125670

3. 2-carboxybenzaldehyde dehydrogenase
   H2O + NAD+ + o-Formylbenzoic acid <-> 2 H+ + NADH + Phthalate  (cytosol)
   Genes: WP_001289162.1 or IQC_RS0110035 or WP_000799956.1

4. Cyclohexylamine:oxygen oxidoreductase (deaminating)
   Cyclohexylamine + H2O + O2 -> Cyclohexanone + Hydrogen peroxide + Ammonium  (cytosol)
   Genes: WP_001094498.1 or IQC_RS0117125

5. (1-Hydroxycyclohexan-1-yl)acetyl-CoA cyclohexanone-lyase
   (1-Hydroxycyclohexan-1-yl)acetyl-CoA <-> Acetyl-CoA + Cyclohexanone + H+  (cytosol)
   Genes: IQC_RS0104930 or WP_001013499.1

6. cis-3-Chloro-2-propene-1-ol:NAD+ oxidoreductase
   cis-3-Chloro-2-propene-1-ol + NAD+ <-> cis-3-Chloroallyl aldehyde + H+ + NADH  (cytosol)
   Genes: IQC_RS0108040 or IQC_RS0105060 or IQC_RS0101865 or WP_000061766.1 or WP_001386983.1 or IQC_RS0113580 or WP_000737352.1 or IQC_RS0121930 or IQC_RS1000000130730 or IQC_RS0125670

7. Malonyl-CoA:3,4-dichloroaniline N-malonyltransferase
   3,4-Dichloroaniline + Malonyl-CoA <-> N-(3,4-Dichlorophenyl)-malonamate + CoA  (cytosol)
   Genes: WP_000187905.1 or IQC_RS0107965

8. Dichloromethane chloride-lyase (chloride-hydrolysing)
   Dichloromethane + H2O <-> 2 Hydrochloric Acid + formaldehyde  (cytosol)
   Genes: IQC_RS0100715 or WP_000281680.1 or IQC_RS0109120

9. formaldehyde:NAD+ oxidoreductase (mycothiol-formylating)
   formaldehyde + Mycothiol + NAD+ <-> H+ + NADH + S-Formylmycothiol  (cytosol)
   Genes: WP_001289162.1 or IQC_RS0110035 or WP_000799956.1

10. 5,6-dihydro-5-fluorouracil amidohydrolase
   5,6-Dihydro-5-fluorouracil + H2O <-> alpha-Fluoro-beta-ureidopropionic acid + H+  (cytosol)
   Genes: IQC_RS0109275 or IQC_RS0112780 or IQC_RS0105630

11. 5-deoxy-5-fluorocytidine aminohydrolase
   5-Deoxy-5-fluorocytidine + H2O + H+ <-> 5-Deoxy-5-fluorouridine + Ammonium  (cytosol)
   Genes: IQC_RS0118780

12. N-Formimino-L-aspartate iminohydrolase
   H2O + N-Formimino-L-aspartate <-> N-Formyl-L-aspartate + Ammonium  (cytosol)
   Genes: IQC_RS0118715

13. ATP:5-fluorodeoxyuridine 5-phosphotransferase
   5-Fluorodeoxyuridine + ATP <-> 5-Fluorodeoxyuridine monophosphate + ADP  (cytosol)
   Genes: WP_001173673.1

14. ATP:5-fluorouridine 5-phosphotransferase
   5-Fluorouridine + ATP <-> 5-Fluorouridine monophosphate + ADP  (cytosol)
   Genes: IQC_RS0117365 or WP_000808376.1

15. 5-fluorouridine monophosphate:diphosphate phospho-alpha-D-ribosyl-transferase
   5-Fluorouracil + H+ + 5-Phospho-alpha-D-ribose 1-diphosphate <-> 5-Fluorouridine monophosphate + Diphosphate  (cytosol)
   Genes: WP_000334218.1 or IQC_RS0106735

16. ATP:guanidinoethyyl-methyl-phosphate phosphotransferase
   ATP + Guanidinoethyl methyl phosphate <-> ADP + H+ + N-Phosphoguanidinoethyl methyl phosphate  (cytosol)
   Genes: WP_000529576.1 or IQC_RS0116750

17. 4-Hydroxybenzoylformate carboxy-lyase
   4-Hydroxybenzoylformate + H+ <-> 4-Hydroxybenzaldehyde (iJN746) + CO2  (cytosol)
   Genes: IQC_RS0118270

18. Trichloroethanol:NAD+ Oxidoreductase, EC 1.1.1.1
   Chloral Hydrate + H+ + NADH -> Trichloroethanol + H2O + NAD+  (cytosol)
   Genes: WP_001386983.1 or IQC_RS0105060 or IQC_RS0108040 or IQC_RS0101865 or WP_000061766.1 or WP_000737352.1 or IQC_RS0113580 or IQC_RS1000000130730 or IQC_RS0121930 or IQC_RS0125670

19. 4-Hydroxymethylsalicylaldehyde: NAD+ Oxidoreductase
   2-Hydroxy-4-hydroxymethyl-benzaldehyde + H2O + NAD+ <-> 4-Hydroxymethylsalicylate + 2 H+ + NADH  (cytosol)
   Genes: WP_001289162.1 or IQC_RS0110035 or WP_000799956.1

20. 1-Hydroxy-2-naphthaldehyde: NAD+ Oxidoreductase
   1-Hydroxy-2-naphthaldehyde + H2O + NAD+ <-> 1-Hydroxy-2-naphthoate + 2 H+ + NADH  (cytosol)
   Genes: WP_001289162.1 or IQC_RS0110035 or WP_000799956.1

21. 2-hydroxy-6-oxocyclohexane-1-carbonyl-CoA hydrolase (decyclizing)
   6-Oxo-2-hydroxycyclohexane-1-carboxyl-CoA + H2O <-> 3-Hydroxypimelyl-CoA + H+  (cytosol)
   Genes: IQC_RS0106190 or IQC_RS0104915

22. 4-hydroxy-5-phenyltetrahydro-1,3-oxazin-2-one:NAD+ oxidoreductase
   4-Hydroxy-5-phenyltetrahydro-1,3-oxazin-2-one + NAD+ <-> 5-Phenyl-1,3-oxazinane-2,4-dione + H+ + NADH  (cytosol)
   Genes: IQC_RS0125670 or IQC_RS0121930 or IQC_RS1000000130730 or IQC_RS0113580 or WP_000737352.1 or WP_000061766.1 or IQC_RS0108040 or IQC_RS0105060 or IQC_RS0101865 or WP_001386983.1

23. 3-Isopropylbut-3-enoyl-CoA thioesterase
   3-Isopropylbut-3-enoyl-CoA + H2O <-> 3-Isopropylbut-3-enoic acid + CoA + 2 H+  (cytosol)
   Genes: IQC_RS0104915 or IQC_RS0106190

24. 2-Ketocyclohexane-1-carboxyl-CoA Hydrolase
   2-Oxocyclohexane-1-carbonyl-CoA + H2O <-> 2 H+ + Pimeloyl-CoA  (cytosol)
   Genes: IQC_RS0106190 or IQC_RS0104915

25. ATP:5-methyldeoxycytidine-5-phosphate phosphotransferase
   ATP + Deoxy-5-methylcytidylate <-> 5-Methyldeoxycytidine diphosphate + ADP  (cytosol)
   Genes: WP_000224573.1

26. 3-Methylsalicylaldehyde: NAD+ Oxidoreductase
   H2O + 2-Hydroxy-3-methylbenzaldehyde + NAD+ <-> 3-Methylsalicylate + 2 H+ + NADH  (cytosol)
   Genes: WP_001289162.1 or WP_000799956.1 or IQC_RS0110035

27. 1-Naphthaldehyde: NAD+ Oxidoreductase
   1-Naphthaldehyde + H2O + NAD+ <-> alpha-Naphthoic acid + 2 H+ + NADH  (cytosol)
   Genes: WP_000799956.1 or IQC_RS0110035 or WP_001289162.1

28. 2-Naphthaldehyde: NAD+ Oxidoreductase
   2-Naphthaldehyde + H2O + NAD+ <-> beta-Naphthoic acid + 2 H+ + NADH  (cytosol)
   Genes: WP_001289162.1 or WP_000799956.1 or IQC_RS0110035

29. Penicillin hydrolase
   H2O + Penicillin <-> H+ + Penicilloic acid  (cytosol)
   Genes: IQC_RS0112780 or IQC_RS0105630 or IQC_RS0109275

30. Penicillin G Hydrolase
   H2O + Penicillin G -> Benzylpenicilloic acid + H+  (cytosol)
   Genes: IQC_RS0105630 or IQC_RS0112780 or IQC_RS0109275

31. 2-phenyl-1,3-propanediol monocarbamate:NAD+ oxidoreductase
   2-Phenyl-1,3-propanediol monocarbamate + NAD+ <-> 3-Carbamoyl-2-phenylpropionaldehyde + H+ + NADH  (cytosol)
   Genes: IQC_RS0121930 or IQC_RS1000000130730 or IQC_RS0125670 or IQC_RS0108040 or IQC_RS0101865 or IQC_RS0105060 or WP_000061766.1 or WP_001386983.1 or IQC_RS0113580 or WP_000737352.1

32. trans-3-Chloro-2-propene-1-ol:NAD+ oxidoreductase
   NAD+ + trans-3-Chloro-2-propene-1-ol <-> H+ + NADH + trans-3-Chloroallyl aldehyde  (cytosol)
   Genes: IQC_RS0125670 or IQC_RS1000000130730 or IQC_RS0121930 or WP_000737352.1 or IQC_RS0113580 or WP_001386983.1 or WP_000061766.1 or IQC_RS0105060 or IQC_RS0108040 or IQC_RS0101865

33. 6-thioinosine 5-monophosphate:NAD+ oxidoreductase
   6-Thioinosine 5-monophosphate + H2O + NAD+ <-> 6-Thioxanthine 5-monophosphate + H+ + NADH  (cytosol)
   Genes: WP_001299507.1

34. ATP:viomycin O-phosphotransferase
   ATP + Viomycin <-> ADP + H+ + O-Phosphoviomycin  (cytosol)
   Genes: IQC_RS0100265 or WP_000002907.1

Genes: WP_001283505.1, IQC_RS0108480, WP_001386983.1, WP_000061766.1, IQC_RS0105060, IQC_RS0108040, IQC_RS0101865, WP_000737352.1, IQC_RS0113580, IQC_RS1000000130730, IQC_RS0121930, IQC_RS0125670, WP_001289162.1, IQC_RS0110035, WP_000799956.1, WP_001094498.1, IQC_RS0117125, WP_000187905.1, IQC_RS0107965, IQC_RS0100715, WP_000281680.1, IQC_RS0109120, IQC_RS0109275, IQC_RS0112780, IQC_RS0105630, IQC_RS0118780, IQC_RS0118715, WP_001173673.1, IQC_RS0117365, WP_000808376.1, WP_000334218.1, IQC_RS0106735, WP_000529576.1, IQC_RS0116750, IQC_RS0118270, IQC_RS0104930, WP_001013499.1, IQC_RS0106190, IQC_RS0104915, WP_000224573.1, WP_001299507.1, IQC_RS0100265, WP_000002907.1

Subsystem: Xenobiotics metabolism